Unassigned in Acinetobacter baumannii AB 1536 8
Subsystem of AGORA2 Acinetobacter baumannii AB 1536 8, a genome-scale metabolic model of Acinetobacter baumannii AB 1536 8, version 2.01. It holds 5 reactions and 4 genes.

- ATP + H+ + Propionate -> Propinol adenylate + Diphosphate in the cytosol. Propanoate:CoA ligase (AMP-forming) irreversible, encoded by B740_RS0116345.
- Propinol adenylate + CoA <-> AMP + H+ + Propanoyl-CoA in the cytosol. Propinol Adenylate:Coa Ligase (AMP-Forming) Ec:6.2.1.17 Ec:6.2.1.1, encoded by B740_RS0116345.
- ATP + D-glycerate -> 3-Phospho-D-glycerate + ADP + H+ in the cytosol. ATP:(R)-Glycerate 3-Phosphotransferase Ec:2.7.1.31, encoded by B740_RS0111975.
- Isocitrate + NADP+ <-> oxalatosuccinate(3-) + H+ + NADPH in the cytosol. Isocitrate:NADP+ Oxidoreductase (Decarboxylating) Ec:1.1.1.42, encoded by B740_RS0112165 or B740_RS0107265.
- oxalatosuccinate(3-) + H+ -> 2-Oxoglutarate + CO2 in the cytosol. Oxalosuccinate:NADP+ Oxidoreductase (Decarboxylating) Ec:1.1.1.42, encoded by B740_RS0107265 or B740_RS0112165.